One subsystem of AGORA2 Escherichia coli KTE121, a genome-scale metabolic model of Escherichia coli KTE121, version 2.01: 1157 reactions (part 6 of 6).

- SCH 57871 Glucuronide [extracellular space] ⇌ SCH 57871 Glucuronide [periplasm]. SCH 57871 Glucuronide diffusion extracellular to periplasm, no gene assigned.
- proton [periplasm] + SCH 57871 Glucuronide [periplasm] → proton [cytosol] + SCH 57871 Glucuronide [cytosol]. Glucuronate transport in via proton symport SCH 57871 Glucuronide, periplasmatic, no gene assigned.
- SCH 57871 [cytosol] → SCH 57871 [periplasm]. beta-glucuronidase reaction product export SCH 57871, periplasmatic, no gene assigned.
- SCH 57871 [extracellular space] ⇌ SCH 57871 [periplasm]. SCH 57871 diffusion extracellular to periplasm, no gene assigned.
- selenite [extracellular space] ⇌ selenite [periplasm]. selenite diffusion extracellular to periplasm, no gene assigned.
- selenate [extracellular space] ⇌ selenate [periplasm]. selenate diffusion extracellular to periplasm, no gene assigned.
- D-serine [extracellular space] ⇌ D-serine [periplasm]. D-serine diffusion extracellular to periplasm, no gene assigned.
- proton [periplasm] + D-serine [periplasm] ⇌ proton [cytosol] + D-serine [cytosol]. d_Serine transport via proton symport, periplasmatic, no gene assigned.
- L-serine [extracellular space] ⇌ L-serine [periplasm]. L-serine diffusion extracellular to periplasm, no gene assigned.
- proton [periplasm] + L-serine [periplasm] → proton [cytosol] + L-serine [cytosol]. Major Facilitator (Mfs) Tcdb:2.A.18.8.1, periplasmatic, no gene assigned.
- L-serine [periplasm] ⇌ L-serine [cytosol]. Major Facilitator (Mfs) Tcdb:2.A.1.44.1, periplasmatic, no gene assigned.
- Nw 1689 Acyl Glucuronide [extracellular space] ⇌ Nw 1689 Acyl Glucuronide [periplasm]. Nw 1689 Acyl Glucuronide diffusion extracellular to periplasm, no gene assigned.
- proton [periplasm] + Nw 1689 Acyl Glucuronide [periplasm] → proton [cytosol] + Nw 1689 Acyl Glucuronide [cytosol]. Glucuronate transport in via proton symport Nw 1689 Acyl Glucuronide, periplasmatic, no gene assigned.
- Nw 1689 (N-Dealkylated Safinamide) [cytosol] → Nw 1689 (N-Dealkylated Safinamide) [periplasm]. beta-glucuronidase reaction product export Nw 1689 (N-Dealkylated Safinamide), periplasmatic, no gene assigned.
- Nw 1689 (N-Dealkylated Safinamide) [extracellular space] ⇌ Nw 1689 (N-Dealkylated Safinamide) [periplasm]. Nw 1689 (N-Dealkylated Safinamide) diffusion extracellular to periplasm, no gene assigned.
- Sulfathiazole Glucuronide [extracellular space] ⇌ Sulfathiazole Glucuronide [periplasm]. Sulfathiazole Glucuronide diffusion extracellular to periplasm, no gene assigned.
- proton [periplasm] + Sulfathiazole Glucuronide [periplasm] → proton [cytosol] + Sulfathiazole Glucuronide [cytosol]. Glucuronate transport in via proton symport Sulfathiazole Glucuronide, periplasmatic, no gene assigned.
- Sulfathiazole [cytosol] → Sulfathiazole [periplasm]. beta-glucuronidase reaction product export Sulfathiazole, periplasmatic, no gene assigned.
- Sulfathiazole [extracellular space] ⇌ Sulfathiazole [periplasm]. Sulfathiazole diffusion extracellular to periplasm, no gene assigned.
- Siroheme [extracellular space] ⇌ Siroheme [periplasm]. Siroheme diffusion extracellular to periplasm, no gene assigned.
- ATP [cytosol] + Water [cytosol] + Siroheme [periplasm] → ADP [cytosol] + proton [cytosol] + hydrogenphosphate [cytosol] + Siroheme [cytosol]. Siroheme transport via ABC system, periplasmatic, no gene assigned.
- simvastatin-acyl-glucuronide [extracellular space] ⇌ simvastatin-acyl-glucuronide [periplasm]. simvastatin-acyl-glucuronide diffusion extracellular to periplasm, no gene assigned.
- proton [periplasm] + simvastatin-acyl-glucuronide [periplasm] → proton [cytosol] + simvastatin-acyl-glucuronide [cytosol]. Glucuronate transport in via proton symport simvastatin-acyl-glucuronide, periplasmatic, no gene assigned.
- 2-Sulfamoylacetylphenol Glucuronide [extracellular space] ⇌ 2-Sulfamoylacetylphenol Glucuronide [periplasm]. 2-Sulfamoylacetylphenol Glucuronide diffusion extracellular to periplasm, no gene assigned.
- proton [periplasm] + 2-Sulfamoylacetylphenol Glucuronide [periplasm] → proton [cytosol] + 2-Sulfamoylacetylphenol Glucuronide [cytosol]. Glucuronate transport in via proton symport 2-Sulfamoylacetylphenol Glucuronide, periplasmatic, no gene assigned.
- 2-Sulfamoylacetylphenol [cytosol] → 2-Sulfamoylacetylphenol [periplasm]. beta-glucuronidase reaction product export 2-Sulfamoylacetylphenol, periplasmatic, no gene assigned.
- 2-Sulfamoylacetylphenol [extracellular space] ⇌ 2-Sulfamoylacetylphenol [periplasm]. 2-Sulfamoylacetylphenol diffusion extracellular to periplasm, no gene assigned.
- simvastatin dihydroxy acid form [cytosol] → simvastatin dihydroxy acid form [periplasm]. beta-glucuronidase reaction product export simvastatin dihydroxy acid form, periplasmatic, no gene assigned.
- simvastatin dihydroxy acid form [extracellular space] ⇌ simvastatin dihydroxy acid form [periplasm]. simvastatin dihydroxy acid form diffusion extracellular to periplasm, no gene assigned.
- SN38 glucuronide [extracellular space] ⇌ SN38 glucuronide [periplasm]. SN38 glucuronide diffusion extracellular to periplasm, no gene assigned.
- proton [periplasm] + SN38 glucuronide [periplasm] → proton [cytosol] + SN38 glucuronide [cytosol]. Glucuronate transport in via proton symport SN38 glucuronide, periplasmatic, no gene assigned.
- SN-38 [cytosol] → SN-38 [periplasm]. beta-glucuronidase reaction product export SN-38 (active metabolite of irinotecan), periplasmatic, no gene assigned.
- SN-38 [extracellular space] ⇌ SN-38 [periplasm]. SN-38 diffusion extracellular to periplasm, no gene assigned.
- sulfate [extracellular space] ⇌ sulfate [periplasm]. sulfate diffusion extracellular to periplasm, no gene assigned.
- proton [periplasm] + sulfate [periplasm] ⇌ proton [cytosol] + sulfate [cytosol]. sulfate transport in via proton symport, periplasmatic, no gene assigned.
- ATP [cytosol] + Water [cytosol] + sulfate [periplasm] → ADP [cytosol] + proton [cytosol] + hydrogenphosphate [cytosol] + sulfate [cytosol]. sulfate transport via ABC system, periplasmatic (EC 3.6.3.25), no gene assigned.
- Spermidine [extracellular space] ⇌ Spermidine [periplasm]. Spermidine diffusion extracellular to periplasm, no gene assigned.
- ATP [cytosol] + Water [cytosol] + Spermidine [periplasm] → ADP [cytosol] + proton [cytosol] + hydrogenphosphate [cytosol] + Spermidine [cytosol]. spermidine transport via ABC system, periplasmatic (EC 3.6.3.31), no gene assigned.
- Sulfinpyrazone Glucuronide [extracellular space] ⇌ Sulfinpyrazone Glucuronide [periplasm]. Sulfinpyrazone Glucuronide diffusion extracellular to periplasm, no gene assigned.
- proton [periplasm] + Sulfinpyrazone Glucuronide [periplasm] → proton [cytosol] + Sulfinpyrazone Glucuronide [cytosol]. Glucuronate transport in via proton symport Sulfinpyrazone Glucuronide, periplasmatic, no gene assigned.
- Sulfinpyrazone Sulfone Glucuronide [extracellular space] ⇌ Sulfinpyrazone Sulfone Glucuronide [periplasm]. Sulfinpyrazone Sulfone Glucuronide diffusion extracellular to periplasm, no gene assigned.
- proton [periplasm] + Sulfinpyrazone Sulfone Glucuronide [periplasm] → proton [cytosol] + Sulfinpyrazone Sulfone Glucuronide [cytosol]. Glucuronate transport in via proton symport Sulfinpyrazone Sulfone Glucuronide, periplasmatic, no gene assigned.
- Sulfinpyrazone Sulfone [cytosol] → Sulfinpyrazone Sulfone [periplasm]. beta-glucuronidase reaction product export Sulfinpyrazone Sulfone, periplasmatic, no gene assigned.
- Sulfinpyrazone Sulfone [extracellular space] ⇌ Sulfinpyrazone Sulfone [periplasm]. Sulfinpyrazone Sulfone diffusion extracellular to periplasm, no gene assigned.
- Sulfinpyrazone [cytosol] → Sulfinpyrazone [periplasm]. beta-glucuronidase reaction product export Sulfinpyrazone, periplasmatic, no gene assigned.
- Sulfinpyrazone [extracellular space] ⇌ Sulfinpyrazone [periplasm]. Sulfinpyrazone diffusion extracellular to periplasm, no gene assigned.
- Sitagliptin M3 (Ether Glucuronide Conjugate Of A Hydroxylated Derivative) [extracellular space] ⇌ Sitagliptin M3 (Ether Glucuronide Conjugate Of A Hydroxylated Derivative) [periplasm]. Sitagliptin M3 (Ether Glucuronide Conjugate Of A Hydroxylated Derivative) diffusion extracellular to periplasm, no gene assigned.
- proton [periplasm] + Sitagliptin M3 (Ether Glucuronide Conjugate Of A Hydroxylated Derivative) [periplasm] → proton [cytosol] + Sitagliptin M3 (Ether Glucuronide Conjugate Of A Hydroxylated Derivative) [cytosol]. Glucuronate transport in via proton symport Sitagliptin M3 (Ether Glucuronide Conjugate Of A Hydroxylated Derivative), periplasm... <Preview truncated at 128 characters>, no gene assigned.
- Sitagliptin M4 (N-Carbomyl Glucuronide Conjugate) [extracellular space] ⇌ Sitagliptin M4 (N-Carbomyl Glucuronide Conjugate) [periplasm]. Sitagliptin M4 (N-Carbomyl Glucuronide Conjugate) diffusion extracellular to periplasm, no gene assigned.
- proton [periplasm] + Sitagliptin M4 (N-Carbomyl Glucuronide Conjugate) [periplasm] → proton [cytosol] + Sitagliptin M4 (N-Carbomyl Glucuronide Conjugate) [cytosol]. Glucuronate transport in via proton symport Sitagliptin M4 (N-Carbomyl Glucuronide Conjugate), periplasmatic, no gene assigned.
- Sitagliptin [cytosol] → Sitagliptin [periplasm]. beta-glucuronidase reaction product export Sitagliptin, periplasmatic, no gene assigned.
- Sitagliptin [extracellular space] ⇌ Sitagliptin [periplasm]. Sitagliptin diffusion extracellular to periplasm, no gene assigned.
- Sucrose [extracellular space] ⇌ Sucrose [periplasm]. Sucrose diffusion extracellular to periplasm, no gene assigned.
- Phosphoenolpyruvate [cytosol] + Sucrose [periplasm] → Pyruvate [cytosol] + Sucrose 6-phosphate [cytosol]. sucrose transport via PEP:Pyr PTS, periplasmatic, no gene assigned.
- sulfoacetate [extracellular space] ⇌ sulfoacetate [periplasm]. sulfoacetate diffusion extracellular to periplasm, no gene assigned.
- ATP [cytosol] + Water [cytosol] + sulfoacetate [periplasm] → ADP [cytosol] + proton [cytosol] + hydrogenphosphate [cytosol] + sulfoacetate [cytosol]. sulfoacetate transport via ABC system, periplasmatic, no gene assigned.
- S-4-Hydroxywarfarin Glucuronate [extracellular space] ⇌ S-4-Hydroxywarfarin Glucuronate [periplasm]. S-4-Hydroxywarfarin Glucuronate diffusion extracellular to periplasm, no gene assigned.
- S-4-Hydroxywarfarin Glucuronate [periplasm] + proton [periplasm] → S-4-Hydroxywarfarin Glucuronate [cytosol] + proton [cytosol]. Glucuronate transport in via proton symport S-4-Hydroxywarfarin Glucuronate, periplasmatic, no gene assigned.
- S-4-Hydroxywarfarin [cytosol] → S-4-Hydroxywarfarin [periplasm]. beta-glucuronidase reaction product export S-4-Hydroxywarfarin, periplasmatic, no gene assigned.
- S-4-Hydroxywarfarin [extracellular space] ⇌ S-4-Hydroxywarfarin [periplasm]. S-4-Hydroxywarfarin diffusion extracellular to periplasm, no gene assigned.
- S-6-Hydroxywarfarin Glucuronate [extracellular space] ⇌ S-6-Hydroxywarfarin Glucuronate [periplasm]. S-6-Hydroxywarfarin Glucuronate diffusion extracellular to periplasm, no gene assigned.
- S-6-Hydroxywarfarin Glucuronate [periplasm] + proton [periplasm] → S-6-Hydroxywarfarin Glucuronate [cytosol] + proton [cytosol]. Glucuronate transport in via proton symport S-6-Hydroxywarfarin Glucuronate, periplasmatic, no gene assigned.
- S-6-Hydroxywarfarin [cytosol] → S-6-Hydroxywarfarin [periplasm]. beta-glucuronidase reaction product export S-6-Hydroxywarfarin, periplasmatic, no gene assigned.
- S-6-Hydroxywarfarin [extracellular space] ⇌ S-6-Hydroxywarfarin [periplasm]. S-6-Hydroxywarfarin diffusion extracellular to periplasm, no gene assigned.
- D-Tagaturonate [extracellular space] ⇌ D-Tagaturonate [periplasm]. D-Tagaturonate diffusion extracellular to periplasm, no gene assigned.
- ATP [cytosol] + Water [cytosol] + D-Tagaturonate [periplasm] → ADP [cytosol] + proton [cytosol] + hydrogenphosphate [cytosol] + D-Tagaturonate [cytosol]. D-Tagaturonate transport via ABC system, periplasmatic, no gene assigned.
- N-(2-Methyl-3-Chlorophenyl)-Anthranilic Acid [extracellular space] ⇌ N-(2-Methyl-3-Chlorophenyl)-Anthranilic Acid [periplasm]. N-(2-Methyl-3-Chlorophenyl)-Anthranilic Acid diffusion extracellular to periplasm, no gene assigned.
- proton [periplasm] + N-(2-Methyl-3-Chlorophenyl)-Anthranilic Acid [periplasm] → proton [cytosol] + N-(2-Methyl-3-Chlorophenyl)-Anthranilic Acid [cytosol]. Glucuronate transport in via proton symport N-(2-Methyl-3-Chlorophenyl)-Anthranilic Acid, periplasmatic, no gene assigned.
- Taurine [extracellular space] ⇌ Taurine [periplasm]. Taurine diffusion extracellular to periplasm, no gene assigned.
- ATP [cytosol] + Water [cytosol] + Taurine [periplasm] → ADP [cytosol] + proton [cytosol] + hydrogenphosphate [cytosol] + Taurine [cytosol]. taurine transport via ABC system, periplasmatic (EC 3.6.3.36), no gene assigned.
- taurocholate [extracellular space] ⇌ taurocholate [periplasm]. Taurocholate diffusion extracellular to periplasm, no gene assigned.
- taurochenodeoxycholate [extracellular space] ⇌ taurochenodeoxycholate [periplasm]. taurochenodeoxycholate diffusion extracellular to periplasm, no gene assigned.
- Taurodeoxycholic acid [extracellular space] ⇌ Taurodeoxycholic acid [periplasm]. Taurodeoxycholic acid diffusion extracellular to periplasm, no gene assigned.
- Troglitazone Glucuronide [extracellular space] ⇌ Troglitazone Glucuronide [periplasm]. Troglitazone Glucuronide diffusion extracellular to periplasm, no gene assigned.
- proton [periplasm] + Troglitazone Glucuronide [periplasm] → proton [cytosol] + Troglitazone Glucuronide [cytosol]. Glucuronate transport in via proton symport Troglitazone Glucuronide, periplasmatic, no gene assigned.
- Troglitazone [cytosol] → Troglitazone [periplasm]. beta-glucuronidase reaction product export Troglitazone, periplasmatic, no gene assigned.
- Troglitazone [extracellular space] ⇌ Troglitazone [periplasm]. Troglitazone diffusion extracellular to periplasm, no gene assigned.
- 5,6,7,8-Tetrahydrofolate [cytosol] → 5,6,7,8-Tetrahydrofolate [periplasm]. Tetrahydrofolate secretion, periplasmatic, no gene assigned.
- 5,6,7,8-Tetrahydrofolate [extracellular space] ⇌ 5,6,7,8-Tetrahydrofolate [periplasm]. 5,6,7,8-Tetrahydrofolate diffusion extracellular to periplasm, no gene assigned.
- Thiamin [extracellular space] ⇌ Thiamin [periplasm]. Thiamin diffusion extracellular to periplasm, no gene assigned.
- ATP [cytosol] + Water [cytosol] + Thiamin [periplasm] → ADP [cytosol] + proton [cytosol] + hydrogenphosphate [cytosol] + Thiamin [cytosol]. thiamine transport via ABC system, periplasmatic, no gene assigned.
- Thiamin [cytosol] → Thiamin [periplasm]. Thiamine export via diffusion, periplasmatic, no gene assigned.
- L-threonine [extracellular space] ⇌ L-threonine [periplasm]. L-threonine diffusion extracellular to periplasm, no gene assigned.
- proton [periplasm] + L-threonine [periplasm] ⇌ proton [cytosol] + L-threonine [cytosol]. L-threonine reversible transport via proton symport, periplasmatic, no gene assigned.
- thiomethyl-sulphoxide-conjugate-acetaminophen [cytosol] → thiomethyl-sulphoxide-conjugate-acetaminophen [periplasm]. beta-glucuronidase reaction product export thiomethyl-sulphoxide-conjugate-acetaminophen, periplasmatic, no gene assigned.
- thiomethyl-sulphoxide-conjugate-acetaminophen [extracellular space] ⇌ thiomethyl-sulphoxide-conjugate-acetaminophen [periplasm]. thiomethyl-sulphoxide-conjugate-acetaminophen diffusion extracellular to periplasm, no gene assigned.
- Thymidine [extracellular space] ⇌ Thymidine [periplasm]. Thymidine diffusion extracellular to periplasm, no gene assigned.
- proton [periplasm] + Thymidine [periplasm] ⇌ proton [cytosol] + Thymidine [cytosol]. Thymidine Transport in via Proton Symport Reversible, periplasmatic, no gene assigned.
- Sodium [periplasm] + Thymidine [periplasm] → Sodium [cytosol] + Thymidine [cytosol]. Thymidine Transport in via Sodium Symport, periplasmatic, no gene assigned.
- Tolfenamic Acid 1A [cytosol] → Tolfenamic Acid 1A [periplasm]. beta-glucuronidase reaction product export Tolfenamic Acid 1A, periplasmatic, no gene assigned.
- Tolfenamic Acid 1A [extracellular space] ⇌ Tolfenamic Acid 1A [periplasm]. Tolfenamic Acid 1A diffusion extracellular to periplasm, no gene assigned.
- Tolfenamic Acid 1B [cytosol] → Tolfenamic Acid 1B [periplasm]. beta-glucuronidase reaction product export Tolfenamic Acid 1B, periplasmatic, no gene assigned.
- Tolfenamic Acid 1B [extracellular space] ⇌ Tolfenamic Acid 1B [periplasm]. Tolfenamic Acid 1B diffusion extracellular to periplasm, no gene assigned.
- Tolfenamic Acid 1X [cytosol] → Tolfenamic Acid 1X [periplasm]. beta-glucuronidase reaction product export Tolfenamic Acid 1X, periplasmatic, no gene assigned.
- Tolfenamic Acid 1X [extracellular space] ⇌ Tolfenamic Acid 1X [periplasm]. Tolfenamic Acid 1X diffusion extracellular to periplasm, no gene assigned.
- Tolfenamic Acid 2A [cytosol] → Tolfenamic Acid 2A [periplasm]. beta-glucuronidase reaction product export Tolfenamic Acid 2A, periplasmatic, no gene assigned.
- Tolfenamic Acid 2A [extracellular space] ⇌ Tolfenamic Acid 2A [periplasm]. Tolfenamic Acid 2A diffusion extracellular to periplasm, no gene assigned.
- Tolfenamic Acid 2 [cytosol] → Tolfenamic Acid 2 [periplasm]. beta-glucuronidase reaction product export Tolfenamic Acid 2, periplasmatic, no gene assigned.
- Tolfenamic Acid 2 [extracellular space] ⇌ Tolfenamic Acid 2 [periplasm]. Tolfenamic Acid 2 diffusion extracellular to periplasm, no gene assigned.
- Tolfenamic Acid 3 [cytosol] → Tolfenamic Acid 3 [periplasm]. beta-glucuronidase reaction product export Tolfenamic Acid 3, periplasmatic, no gene assigned.
- Tolfenamic Acid 3 [extracellular space] ⇌ Tolfenamic Acid 3 [periplasm]. Tolfenamic Acid 3 diffusion extracellular to periplasm, no gene assigned.
- Tolfenamic Acid 4 [cytosol] → Tolfenamic Acid 4 [periplasm]. beta-glucuronidase reaction product export Tolfenamic Acid 4, periplasmatic, no gene assigned.
- Tolfenamic Acid 4 [extracellular space] ⇌ Tolfenamic Acid 4 [periplasm]. Tolfenamic Acid 4 diffusion extracellular to periplasm, no gene assigned.
- N-(2-Hydroxymethyl-3-Chlorophenyl)-Anthranilic Acid [extracellular space] ⇌ N-(2-Hydroxymethyl-3-Chlorophenyl)-Anthranilic Acid [periplasm]. N-(2-Hydroxymethyl-3-Chlorophenyl)-Anthranilic Acid  diffusion extracellular to periplasm, no gene assigned.
- proton [periplasm] + N-(2-Hydroxymethyl-3-Chlorophenyl)-Anthranilic Acid [periplasm] → proton [cytosol] + N-(2-Hydroxymethyl-3-Chlorophenyl)-Anthranilic Acid [cytosol]. Glucuronate transport in via proton symport N-(2-Hydroxymethyl-3-Chlorophenyl)-Anthranilic Acid, periplasmatic, no gene assigned.
- N-(2-Hydroxymethyl-3-Chloro-4-Hydroxyphenyl)-Anthranilic Acid [extracellular space] ⇌ N-(2-Hydroxymethyl-3-Chloro-4-Hydroxyphenyl)-Anthranilic Acid [periplasm]. N-(2-Hydroxymethyl-3-Chloro-4-Hydroxyphenyl)-Anthranilic Acid  diffusion extracellular to periplasm, no gene assigned.
- proton [periplasm] + N-(2-Hydroxymethyl-3-Chloro-4-Hydroxyphenyl)-Anthranilic Acid [periplasm] → proton [cytosol] + N-(2-Hydroxymethyl-3-Chloro-4-Hydroxyphenyl)-Anthranilic Acid [cytosol]. Glucuronate transport in via proton symport N-(2-Hydroxymethyl-3-Chloro-4-Hydroxyphenyl)-Anthranilic Acid, periplasmatic, no gene assigned.
- N-(2-Formyl-3-Chlorophenyl) Anthranilic Acid [extracellular space] ⇌ N-(2-Formyl-3-Chlorophenyl) Anthranilic Acid [periplasm]. N-(2-Formyl-3-Chlorophenyl) Anthranilic Acid  diffusion extracellular to periplasm, no gene assigned.
- proton [periplasm] + N-(2-Formyl-3-Chlorophenyl) Anthranilic Acid [periplasm] → proton [cytosol] + N-(2-Formyl-3-Chlorophenyl) Anthranilic Acid [cytosol]. Glucuronate transport in via proton symport N-(2-Formyl-3-Chlorophenyl) Anthranilic Acid, periplasmatic, no gene assigned.
- Tolfenamic Acid M4A [extracellular space] ⇌ Tolfenamic Acid M4A [periplasm]. Tolfenamic Acid M4A diffusion extracellular to periplasm, no gene assigned.
- proton [periplasm] + Tolfenamic Acid M4A [periplasm] → proton [cytosol] + Tolfenamic Acid M4A [cytosol]. Glucuronate transport in via proton symport Tolfenamic Acid M4A, periplasmatic, no gene assigned.
- N-(2-Methyl-3- Chloro-4-Hydroxyphenyl)-Anthranilic Acid [extracellular space] ⇌ N-(2-Methyl-3- Chloro-4-Hydroxyphenyl)-Anthranilic Acid [periplasm]. N-(2-Methyl-3- Chloro-4-Hydroxyphenyl)-Anthranilic Acid  diffusion extracellular to periplasm, no gene assigned.
- proton [periplasm] + N-(2-Methyl-3- Chloro-4-Hydroxyphenyl)-Anthranilic Acid [periplasm] → proton [cytosol] + N-(2-Methyl-3- Chloro-4-Hydroxyphenyl)-Anthranilic Acid [cytosol]. Glucuronate transport in via proton symport N-(2-Methyl-3- Chloro-4-Hydroxyphenyl)-Anthranilic Acid, periplasmatic, no gene assigned.
- Tolfenamic Acid M5A [extracellular space] ⇌ Tolfenamic Acid M5A [periplasm]. Tolfenamic Acid M5A diffusion extracellular to periplasm, no gene assigned.
- proton [periplasm] + Tolfenamic Acid M5A [periplasm] → proton [cytosol] + Tolfenamic Acid M5A [cytosol]. Glucuronate transport in via proton symport Tolfenamic Acid M5A, periplasmatic, no gene assigned.
- Tolfenamic Acid M5B [extracellular space] ⇌ Tolfenamic Acid M5B [periplasm]. Tolfenamic Acid M5B diffusion extracellular to periplasm, no gene assigned.
- proton [periplasm] + Tolfenamic Acid M5B [periplasm] → proton [cytosol] + Tolfenamic Acid M5B [cytosol]. Glucuronate transport in via proton symport Tolfenamic Acid M5B, periplasmatic, no gene assigned.
- N-(2-Methyl-3-Chloro-5-Hydroxyphenyl)-Anthranilic Acid [extracellular space] ⇌ N-(2-Methyl-3-Chloro-5-Hydroxyphenyl)-Anthranilic Acid [periplasm]. N-(2-Methyl-3-Chloro-5-Hydroxyphenyl)-Anthranilic Acid  diffusion extracellular to periplasm, no gene assigned.
- proton [periplasm] + N-(2-Methyl-3-Chloro-5-Hydroxyphenyl)-Anthranilic Acid [periplasm] → proton [cytosol] + N-(2-Methyl-3-Chloro-5-Hydroxyphenyl)-Anthranilic Acid [cytosol]. Glucuronate transport in via proton symport N-(2-Methyl-3-Chloro-5-Hydroxyphenyl)-Anthranilic Acid, periplasmatic, no gene assigned.
- N-(2-Methyl-3-Chloro-5-Hydroxyphenyl)-Anthranilic Acid [cytosol] → N-(2-Methyl-3-Chloro-5-Hydroxyphenyl)-Anthranilic Acid [periplasm]. beta-glucuronidase reaction product export N-(2-Methyl-3-Chloro-5-Hydroxyphenyl)-Anthranilic Acid, periplasmatic, no gene assigned.
- N-(2-Carboxy-3-Chlorophenyl)-Anthranilic Acid [extracellular space] ⇌ N-(2-Carboxy-3-Chlorophenyl)-Anthranilic Acid [periplasm]. N-(2-Carboxy-3-Chlorophenyl)-Anthranilic Acid  diffusion extracellular to periplasm, no gene assigned.
- proton [periplasm] + N-(2-Carboxy-3-Chlorophenyl)-Anthranilic Acid [periplasm] → proton [cytosol] + N-(2-Carboxy-3-Chlorophenyl)-Anthranilic Acid [cytosol]. Glucuronate transport in via proton symport N-(2-Carboxy-3-Chlorophenyl)-Anthranilic Acid, periplasmatic, no gene assigned.
- N-(2-Methyl-3-Chloro-4-Metoxyphenyl)-Anthranilic Acid [extracellular space] ⇌ N-(2-Methyl-3-Chloro-4-Metoxyphenyl)-Anthranilic Acid [periplasm]. N-(2-Methyl-3-Chloro-4-Metoxyphenyl)-Anthranilic Acid  diffusion extracellular to periplasm, no gene assigned.
- proton [periplasm] + N-(2-Methyl-3-Chloro-4-Metoxyphenyl)-Anthranilic Acid [periplasm] → proton [cytosol] + N-(2-Methyl-3-Chloro-4-Metoxyphenyl)-Anthranilic Acid [cytosol]. Glucuronate transport in via proton symport N-(2-Methyl-3-Chloro-4-Metoxyphenyl)-Anthranilic Acid, periplasmatic, no gene assigned.
- Tolfenamic Acid [cytosol] → Tolfenamic Acid [periplasm]. beta-glucuronidase reaction product export Tolfenamic Acid, periplasmatic, no gene assigned.
- Tolfenamic Acid [extracellular space] ⇌ Tolfenamic Acid [periplasm]. Tolfenamic Acid diffusion extracellular to periplasm, no gene assigned.
- Telmisartan Glucuronide [extracellular space] ⇌ Telmisartan Glucuronide [periplasm]. Telmisartan Glucuronide diffusion extracellular to periplasm, no gene assigned.
- proton [periplasm] + Telmisartan Glucuronide [periplasm] → proton [cytosol] + Telmisartan Glucuronide [cytosol]. Glucuronate transport in via proton symport Telmisartan Glucuronide, periplasmatic, no gene assigned.
- Telmisartan [cytosol] → Telmisartan [periplasm]. beta-glucuronidase reaction product export Telmisartan, periplasmatic, no gene assigned.
- Telmisartan [extracellular space] ⇌ Telmisartan [periplasm]. Telmisartan diffusion extracellular to periplasm, no gene assigned.
- thiomethyl-conjugate-acetaminophen [cytosol] → thiomethyl-conjugate-acetaminophen [periplasm]. beta-glucuronidase reaction product export thiomethyl-conjugate-acetaminophen, periplasmatic, no gene assigned.
- thiomethyl-conjugate-acetaminophen [extracellular space] ⇌ thiomethyl-conjugate-acetaminophen [periplasm]. thiomethyl-conjugate-acetaminophen diffusion extracellular to periplasm, no gene assigned.
- Trimethylamine N-oxide [extracellular space] ⇌ Trimethylamine N-oxide [periplasm]. Trimethylamine N-oxide diffusion extracellular to periplasm, no gene assigned.
- trimethylamine [extracellular space] ⇌ trimethylamine [periplasm]. trimethylamine diffusion extracellular to periplasm, no gene assigned.
- Tolcapone N-Acetyl Amino Glucuronide [extracellular space] ⇌ Tolcapone N-Acetyl Amino Glucuronide [periplasm]. Tolcapone N-Acetyl Amino Glucuronide diffusion extracellular to periplasm, no gene assigned.
- proton [periplasm] + Tolcapone N-Acetyl Amino Glucuronide [periplasm] → proton [cytosol] + Tolcapone N-Acetyl Amino Glucuronide [cytosol]. Glucuronate transport in via proton symport Tolcapone N-Acetyl Amino Glucuronide, periplasmatic, no gene assigned.
- Tolcapone N-Acetyl Amino Metabolite [cytosol] → Tolcapone N-Acetyl Amino Metabolite [periplasm]. beta-glucuronidase reaction product export Tolcapone N-Acetyl Amino Metabolite, periplasmatic, no gene assigned.
- Tolcapone N-Acetyl Amino Metabolite [extracellular space] ⇌ Tolcapone N-Acetyl Amino Metabolite [periplasm]. Tolcapone N-Acetyl Amino Metabolite diffusion extracellular to periplasm, no gene assigned.
- Tolcapone Amine Glucuronide [extracellular space] ⇌ Tolcapone Amine Glucuronide [periplasm]. Tolcapone Amine Glucuronide diffusion extracellular to periplasm, no gene assigned.
- proton [periplasm] + Tolcapone Amine Glucuronide [periplasm] → proton [cytosol] + Tolcapone Amine Glucuronide [cytosol]. Glucuronate transport in via proton symport Tolcapone Amine Glucuronide, periplasmatic, no gene assigned.
- Tolcapone Amine Derivative [cytosol] → Tolcapone Amine Derivative [periplasm]. beta-glucuronidase reaction product export Tolcapone Amine Derivative, periplasmatic, no gene assigned.
- Tolcapone Amine Derivative [extracellular space] ⇌ Tolcapone Amine Derivative [periplasm]. Tolcapone Amine Derivative diffusion extracellular to periplasm, no gene assigned.
- Tolcapone 3-Beta-D-Glucuronide [extracellular space] ⇌ Tolcapone 3-Beta-D-Glucuronide [periplasm]. Tolcapone 3-Beta-D-Glucuronide diffusion extracellular to periplasm, no gene assigned.
- proton [periplasm] + Tolcapone 3-Beta-D-Glucuronide [periplasm] → proton [cytosol] + Tolcapone 3-Beta-D-Glucuronide [cytosol]. Glucuronate transport in via proton symport Tolcapone 3-Beta-D-Glucuronide, periplasmatic, no gene assigned.
- Tolcapone [cytosol] → Tolcapone [periplasm]. beta-glucuronidase reaction product export Tolcapone?Ñ?è, periplasmatic, no gene assigned.
- Tolcapone [extracellular space] ⇌ Tolcapone [periplasm]. Tolcapone?Ñ?è diffusion extracellular to periplasm, no gene assigned.
- Tempol Hydroxylamine [cytosol] → Tempol Hydroxylamine [periplasm]. beta-glucuronidase reaction product export Tempol Hydroxylamine, periplasmatic, no gene assigned.
- Tempol Hydroxylamine [extracellular space] ⇌ Tempol Hydroxylamine [periplasm]. Tempol Hydroxylamine diffusion extracellular to periplasm, no gene assigned.
- Tempol 1-O-Glucuronide And 4-O-Glucoside [extracellular space] ⇌ Tempol 1-O-Glucuronide And 4-O-Glucoside [periplasm]. Tempol 1-O-Glucuronide And 4-O-Glucoside diffusion extracellular to periplasm, no gene assigned.
- proton [periplasm] + Tempol 1-O-Glucuronide And 4-O-Glucoside [periplasm] → proton [cytosol] + Tempol 1-O-Glucuronide And 4-O-Glucoside [cytosol]. Glucuronate transport in via proton symport Tempol 1-O-Glucuronide And 4-O-Glucoside, periplasmatic, no gene assigned.
- Tempol 4-O-Glucuronide [extracellular space] ⇌ Tempol 4-O-Glucuronide [periplasm]. Tempol 4-O-Glucuronide diffusion extracellular to periplasm, no gene assigned.
- proton [periplasm] + Tempol 4-O-Glucuronide [periplasm] → proton [cytosol] + Tempol 4-O-Glucuronide [cytosol]. Glucuronate transport in via proton symport Tempol 4-O-Glucuronide, periplasmatic, no gene assigned.
- Tempol 4-O-Glucoside [cytosol] → Tempol 4-O-Glucoside [periplasm]. beta-glucuronidase reaction product export Tempol 4-O-Glucoside, periplasmatic, no gene assigned.
- Tempol 4-O-Glucoside [extracellular space] ⇌ Tempol 4-O-Glucoside [periplasm]. Tempol 4-O-Glucoside diffusion extracellular to periplasm, no gene assigned.
- Trehalose [extracellular space] ⇌ Trehalose [periplasm]. Trehalose diffusion extracellular to periplasm, no gene assigned.
- Phosphoenolpyruvate [cytosol] + Trehalose [periplasm] → Pyruvate [cytosol] + alpha,alpha-Trehalose 6-phosphate [cytosol]. trehalose transport via PEP:Pyr PTS, periplasmatic (EC 2.7.1.69), no gene assigned.
- L-tryptophan [extracellular space] ⇌ L-tryptophan [periplasm]. L-tryptophan diffusion extracellular to periplasm, no gene assigned.
- proton [periplasm] + L-tryptophan [periplasm] ⇌ proton [cytosol] + L-tryptophan [cytosol]. L-tryptophan reversible transport via proton symport, periplasmatic, no gene assigned.
- thiomethyl-sulphoxide-acetaminophen-glucuronide [extracellular space] ⇌ thiomethyl-sulphoxide-acetaminophen-glucuronide [periplasm]. thiomethyl-sulphoxide-acetaminophen-glucuronide diffusion extracellular to periplasm, no gene assigned.
- proton [periplasm] + thiomethyl-sulphoxide-acetaminophen-glucuronide [periplasm] → proton [cytosol] + thiomethyl-sulphoxide-acetaminophen-glucuronide [cytosol]. Glucuronate transport in via proton symport thiomethyl-sulphoxide-acetaminophen-glucuronide, periplasmatic, no gene assigned.
- thiosulfate(2-) [extracellular space] ⇌ thiosulfate(2-) [periplasm]. thiosulfate(2-) diffusion extracellular to periplasm, no gene assigned.
- ATP [cytosol] + Water [cytosol] + thiosulfate(2-) [periplasm] → ADP [cytosol] + proton [cytosol] + hydrogenphosphate [cytosol] + thiosulfate(2-) [cytosol]. thiosulfate transport via ABC system, periplasmatic (EC 3.6.3.25), no gene assigned.
- tetradecanoate (n-C14:0) [extracellular space] ⇌ tetradecanoate (n-C14:0) [periplasm]. tetradecanoate (n-C14:0) diffusion extracellular to periplasm, no gene assigned.
- proton [periplasm] + tetradecanoate (n-C14:0) [periplasm] → proton [cytosol] + tetradecanoate (n-C14:0) [cytosol]. Tetradecanoate transport via proton symport, periplasmatic, no gene assigned.
- L-tyrosine [extracellular space] ⇌ L-tyrosine [periplasm]. L-tyrosine diffusion extracellular to periplasm, no gene assigned.
- proton [periplasm] + L-tyrosine [periplasm] ⇌ proton [cytosol] + L-tyrosine [cytosol]. L-tyrosine reversible transport via proton symport, periplasmatic, no gene assigned.
- uracil [extracellular space] ⇌ uracil [periplasm]. uracil diffusion extracellular to periplasm, no gene assigned.
- proton [periplasm] + uracil [periplasm] → proton [cytosol] + uracil [cytosol]. uracil transport in via proton symport, periplasmatic, no gene assigned.
- Uridine [extracellular space] ⇌ Uridine [periplasm]. Uridine diffusion extracellular to periplasm, no gene assigned.
- proton [periplasm] + Uridine [periplasm] ⇌ proton [cytosol] + Uridine [cytosol]. Uridine Transport in via Proton Symport Reversible, periplasmatic, no gene assigned.
- Sodium [periplasm] + Uridine [periplasm] → Sodium [cytosol] + Uridine [cytosol]. Uridine Transport in via Sodium Symport, periplasmatic, no gene assigned.
- L-valine [extracellular space] ⇌ L-valine [periplasm]. L-valine diffusion extracellular to periplasm, no gene assigned.
- ATP [cytosol] + Water [cytosol] + L-valine [periplasm] → ADP [cytosol] + proton [cytosol] + hydrogenphosphate [cytosol] + L-valine [cytosol]. L-valine transport via ABC system, periplasmatic, no gene assigned.
- proton [periplasm] + L-valine [periplasm] ⇌ proton [cytosol] + L-valine [cytosol]. L-valine reversible transport via proton symport, periplasmatic, no gene assigned.
- Xanthine [extracellular space] ⇌ Xanthine [periplasm]. Xanthine diffusion extracellular to periplasm, no gene assigned.
- proton [periplasm] + Xanthine [periplasm] → proton [cytosol] + Xanthine [cytosol]. xanthine transport in via proton symport, periplasmatic, no gene assigned.
- xanthosine [extracellular space] ⇌ xanthosine [periplasm]. xanthosine diffusion extracellular to periplasm, no gene assigned.
- proton [periplasm] + xanthosine [periplasm] ⇌ proton [cytosol] + xanthosine [cytosol]. Xanthosine transport via proton symport (periplasm), periplasmatic, no gene assigned.
- aldehydo-D-xylose [extracellular space] ⇌ aldehydo-D-xylose [periplasm]. aldehydo-D-xylose diffusion extracellular to periplasm, no gene assigned.
- ATP [cytosol] + Water [cytosol] + aldehydo-D-xylose [periplasm] → ADP [cytosol] + proton [cytosol] + hydrogenphosphate [cytosol] + aldehydo-D-xylose [cytosol]. D-xylose transport via ABC system, periplasmatic, no gene assigned.
- aldehydo-D-xylose [periplasm] ⇌ aldehydo-D-xylose [cytosol]. D-Xylose Reversible Transport, periplasmatic, no gene assigned.
- Zinc [extracellular space] ⇌ Zinc [periplasm]. Zinc diffusion extracellular to periplasm, no gene assigned.
- ATP [cytosol] + Water [cytosol] + Zinc [periplasm] → ADP [cytosol] + proton [cytosol] + hydrogenphosphate [cytosol] + Zinc [cytosol]. zinc transport via ABC system, periplasmatic (EC 3.6.3.5), no gene assigned.

Subsystem: Transport, periplasmatic